One subsystem of Prokaryote_Universal (emmamglass/reconstructor), a genome-scale metabolic model of an organism or community that the file does not name: 4778 reactions (part 12 of 19).
The model file names no subsystems; reactions are grouped by the subsystem or pathway that their identifiers have in BiGG, VMH, KEGG or MetaCyc, so a group may be only a fragment of its pathway.

2890. Mg2+-Atpase, EC 3.6.3.1
   H2O [extracellular] + ATP [cytosol] + 1-(11Z,14Z,17Z-eicosatrienoyl)-2-(9Z,12Z,15Z-octadecadienoyl)-sn-glycero-3-phosphoserine [extracellular] -> ADP [cytosol] + Phosphate [cytosol] + H+ [cytosol] + 1-(11Z,14Z,17Z-eicosatrienoyl)-2-(9Z,12Z,15Z-octadecadienoyl)-sn-glycero-3-phosphoserine [cytosol]

2891. Mg2+-Atpase, EC 3.6.3.1
   H2O [extracellular] + ATP [cytosol] + 1-22:0-2-18:1-phosphatidylserine [extracellular] -> ADP [cytosol] + Phosphate [cytosol] + H+ [cytosol] + 1-22:0-2-18:1-phosphatidylserine [cytosol]

2892. Mg2+-Atpase, EC 3.6.3.1
   H2O [extracellular] + ATP [cytosol] + 1-22:0-2-18:2-phosphatidylserine [extracellular] -> ADP [cytosol] + Phosphate [cytosol] + H+ [cytosol] + 1-22:0-2-18:2-phosphatidylserine [cytosol]

2893. Mg2+-Atpase, EC 3.6.3.1
   H2O [extracellular] + ATP [cytosol] + 1-22:0-2-18:3-phosphatidylserine [extracellular] -> ADP [cytosol] + Phosphate [cytosol] + H+ [cytosol] + 1-22:0-2-18:3-phosphatidylserine [cytosol]

2894. Mg2+-Atpase, EC 3.6.3.1
   H2O [extracellular] + ATP [cytosol] + 1-(13Z-docosenoyl)-2-(9Z,12Z,15Z-octadecadienoyl)-sn-glycero-3-phosphoserine [extracellular] -> ADP [cytosol] + Phosphate [cytosol] + H+ [cytosol] + 1-(13Z-docosenoyl)-2-(9Z,12Z,15Z-octadecadienoyl)-sn-glycero-3-phosphoserine [cytosol]

2895. Mg2+-Atpase, EC 3.6.3.1
   H2O [extracellular] + ATP [cytosol] + 1-24:0-2-18:1-phosphatidylserine [extracellular] -> ADP [cytosol] + Phosphate [cytosol] + H+ [cytosol] + 1-24:0-2-18:1-phosphatidylserine [cytosol]

2896. Mg2+-Atpase, EC 3.6.3.1
   H2O [extracellular] + ATP [cytosol] + 1-24:0-2-18:2-phosphatidylserine [extracellular] -> ADP [cytosol] + Phosphate [cytosol] + H+ [cytosol] + 1-24:0-2-18:2-phosphatidylserine [cytosol]

2897. Mg2+-Atpase, EC 3.6.3.1
   H2O [extracellular] + ATP [cytosol] + 1-24:0-2-18:3-phosphatidylserine [extracellular] -> ADP [cytosol] + Phosphate [cytosol] + H+ [cytosol] + 1-24:0-2-18:3-phosphatidylserine [cytosol]

2898. Mg2+-Atpase, EC 3.6.3.1
   H2O [extracellular] + ATP [cytosol] + 1-(15Z-tetracosenoyl)-2-(9Z,12Z-octadecadienoyl)-sn-glycero-3-phosphoserine [extracellular] -> ADP [cytosol] + Phosphate [cytosol] + H+ [cytosol] + 1-(15Z-tetracosenoyl)-2-(9Z,12Z-octadecadienoyl)-sn-glycero-3-phosphoserine [cytosol]

2899. Mg2+-Atpase, EC 3.6.3.1
   H2O [extracellular] + ATP [cytosol] + 1-26:0-2-18:2-phosphatidylserine [extracellular] -> ADP [cytosol] + Phosphate [cytosol] + H+ [cytosol] + 1-26:0-2-18:2-phosphatidylserine [cytosol]

2900. Mg2+-Atpase, EC 3.6.3.1
   H2O [extracellular] + ATP [cytosol] + 1-26:0-2-18:3-phosphatidylserine [extracellular] -> ADP [cytosol] + Phosphate [cytosol] + H+ [cytosol] + 1-26:0-2-18:3-phosphatidylserine [cytosol]

2901. Mg2+-Atpase, EC 3.6.3.1
   H2O [extracellular] + ATP [cytosol] + 1-(15Z-tetracosenoyl)-2-(9Z,12Z,15Z-octadecadienoyl)-sn-glycero-3-phosphoserine [extracellular] -> ADP [cytosol] + Phosphate [cytosol] + H+ [cytosol] + 1-(15Z-tetracosenoyl)-2-(9Z,12Z,15Z-octadecadienoyl)-sn-glycero-3-phosphoserine [cytosol]

2902. Mg2+-Atpase, EC 3.6.3.1
   H2O [extracellular] + ATP [cytosol] + (2R)-2,3-bis(hexadecanoyloxy)propyl phosphate [extracellular] -> ADP [cytosol] + Phosphate [cytosol] + H+ [cytosol] + (2R)-2,3-bis(hexadecanoyloxy)propyl phosphate [cytosol]

2903. Mg2+-Atpase, EC 3.6.3.1
   H2O [extracellular] + ATP [cytosol] + (2R)-2,3-bis(octadecanoyloxy)propyl phosphate [extracellular] -> ADP [cytosol] + Phosphate [cytosol] + H+ [cytosol] + (2R)-2,3-bis(octadecanoyloxy)propyl phosphate [cytosol]

2904. Mg2+-Atpase, EC 3.6.3.1
   H2O [extracellular] + ATP [cytosol] + 1-octadecanoyl-sn-glycerol 3-phosphate [extracellular] -> ADP [cytosol] + Phosphate [cytosol] + H+ [cytosol] + 1-octadecanoyl-sn-glycerol 3-phosphate [cytosol]

2905. Mg2+-Atpase, EC 3.6.3.1
   H2O [extracellular] + ATP [cytosol] + 2-14:0-lysoPG [extracellular] -> ADP [cytosol] + Phosphate [cytosol] + H+ [cytosol] + 2-14:0-lysoPG [cytosol]

2906. Mg2+-Atpase, EC 3.6.3.1
   H2O [extracellular] + ATP [cytosol] + 2-12:0-lysoPG [extracellular] -> ADP [cytosol] + Phosphate [cytosol] + H+ [cytosol] + 2-12:0-lysoPG [cytosol]

2907. Mg2+-Atpase, EC 3.6.3.1
   H2O [extracellular] + ATP [cytosol] + Phosphatidylglycerophosphate (dihexadec-9-enoyl, n-C16:1) [extracellular] -> ADP [cytosol] + Phosphate [cytosol] + H+ [cytosol] + Phosphatidylglycerophosphate (dihexadec-9-enoyl, n-C16:1) [cytosol]

2908. Mg2+-Atpase, EC 3.6.3.1
   H2O [extracellular] + ATP [cytosol] + phosphatidylglycerol (dihexadec-9-enoyl, n-C16:1) [extracellular] -> ADP [cytosol] + Phosphate [cytosol] + H+ [cytosol] + phosphatidylglycerol (dihexadec-9-enoyl, n-C16:1) [cytosol]

2909. Mg2+-Atpase, EC 3.6.3.1
   H2O [extracellular] + ATP [cytosol] + dipalmitoyl-L-1-phosphatidyl-inositol [extracellular] -> ADP [cytosol] + Phosphate [cytosol] + H+ [cytosol] + dipalmitoyl-L-1-phosphatidyl-inositol [cytosol]

2910. Mg2+-Atpase, EC 3.6.3.1
   H2O [extracellular] + ATP [cytosol] + dipalmitoyl-1-phosphatidyl-1D-myo-inositol 4-phosphate [extracellular] -> ADP [cytosol] + Phosphate [cytosol] + H+ [cytosol] + dipalmitoyl-1-phosphatidyl-1D-myo-inositol 4-phosphate [cytosol]

2911. Mg2+-Atpase, EC 3.6.3.1
   H2O [extracellular] + ATP [cytosol] + phosphatidylglycerolphosphate (1-oleoyl, 2-palmitoyl) [extracellular] -> ADP [cytosol] + Phosphate [cytosol] + H+ [cytosol] + phosphatidylglycerolphosphate (1-oleoyl, 2-palmitoyl) [cytosol]

2912. Mg2+-Atpase, EC 3.6.3.1
   H2O [extracellular] + ATP [cytosol] + (2-{[2,3-bis(octadecanoyloxy)propyl phosphonato]oxy}ethyl)trimethylazanium [extracellular] -> ADP [cytosol] + Phosphate [cytosol] + H+ [cytosol] + (2-{[2,3-bis(octadecanoyloxy)propyl phosphonato]oxy}ethyl)trimethylazanium [cytosol]

2913. Mg2+-Atpase, EC 3.6.3.1
   H2O [extracellular] + ATP [cytosol] + 1-Acyl-sn-glycerol 3-phosphate [extracellular] -> ADP [cytosol] + Phosphate [cytosol] + H+ [cytosol] + 1-Acyl-sn-glycerol 3-phosphate [cytosol]

2914. Monosaccharide-Transporting Atpase, EC 3.6.3.17
   H2O [extracellular] + ATP [cytosol] + Deoxynojirimycin [extracellular] -> ADP [cytosol] + Phosphate [cytosol] + H+ [cytosol] + Deoxynojirimycin [cytosol]

2915. Trans-Rxnavi-26433.Ce.Brachyexp.1-Deoxynojirimycin_1-Deoxynojirimycin
   Deoxynojirimycin [extracellular] <-> Deoxynojirimycin [cytosol]

2916. Trans-Rxnavi-26524.Ce.Brachyexp.1-Deoxynojirimycin_1-Deoxynojirimycin
   H+ [extracellular] + Deoxynojirimycin [extracellular] <-> H+ [cytosol] + Deoxynojirimycin [cytosol]

2917. Monosaccharide-Transporting Atpase, EC 3.6.3.17
   H2O [extracellular] + ATP [cytosol] + 1-deoxyxylonojirimycin [extracellular] -> ADP [cytosol] + Phosphate [cytosol] + H+ [cytosol] + 1-deoxyxylonojirimycin [cytosol]

2918. Trans-Rxnavi-26433.Ce.Brachyexp.1-Deoxyxylonojirimycin_1-Deoxyxylonojirimycin
   1-deoxyxylonojirimycin [extracellular] <-> 1-deoxyxylonojirimycin [cytosol]

2919. Trans-Rxnavi-26524.Ce.Brachyexp.1-Deoxyxylonojirimycin_1-Deoxyxylonojirimycin
   H+ [extracellular] + 1-deoxyxylonojirimycin [extracellular] <-> H+ [cytosol] + 1-deoxyxylonojirimycin [cytosol]

2920. Monosaccharide-Transporting Atpase, EC 3.6.3.17
   H2O [extracellular] + ATP [cytosol] + alpha-D-Galactose [extracellular] -> ADP [cytosol] + Phosphate [cytosol] + H+ [cytosol] + alpha-D-Galactose [cytosol]

2921. Rxn0-1683.Ce.Maizeexp.Alpha-D-Galactose_Alpha-D-Galactose
   alpha-D-Galactose [extracellular] <-> alpha-D-Galactose [cytosol]

2922. Trans-Rxnavi-26524.Ce.Brachyexp.Alpha-D-Galactose_Alpha-D-Galactose
   H+ [extracellular] + alpha-D-Galactose [extracellular] <-> H+ [cytosol] + alpha-D-Galactose [cytosol]

2923. Trans-Rxnbwi-115506.Cd.Maizeexp.Alpha-D-Galactose_Alpha-D-Galactose
   alpha-D-Galactose [extracellular] <-> alpha-D-Galactose [cytosol]

2924. Monosaccharide-Transporting Atpase, EC 3.6.3.17
   H2O [extracellular] + ATP [cytosol] + ALPHA-D-GLUCOSE [extracellular] -> ADP [cytosol] + Phosphate [cytosol] + H+ [cytosol] + ALPHA-D-GLUCOSE [cytosol]

2925. Rxn0-1683.Ce.Maizeexp.Alpha-Glucose_Alpha-Glucose
   ALPHA-D-GLUCOSE [extracellular] <-> ALPHA-D-GLUCOSE [cytosol]

2926. Trans-Rxnbwi-115575.Ce.Maizeexp.Alpha-Glucose_Alpha-Glucose
   H+ [extracellular] + ALPHA-D-GLUCOSE [extracellular] <-> H+ [cytosol] + ALPHA-D-GLUCOSE [cytosol]

2927. Trans-Rxnbwi-115506.Cd.Maizeexp.Alpha-Glucose_Alpha-Glucose
   ALPHA-D-GLUCOSE [extracellular] <-> ALPHA-D-GLUCOSE [cytosol]

2928. RXN0-1683
   ALPHA-D-GLUCOSE [extracellular] <-> ALPHA-D-GLUCOSE [cytosol]

2929. Monosaccharide-Transporting Atpase, EC 3.6.3.17
   H2O [extracellular] + ATP [cytosol] + D-Altrose [extracellular] -> ADP [cytosol] + Phosphate [cytosol] + H+ [cytosol] + D-Altrose [cytosol]

2930. Trans-Rxnavi-26433.Ce.Brachyexp.Altrose_Altrose
   D-Altrose [extracellular] <-> D-Altrose [cytosol]

2931. Trans-Rxnavi-26524.Ce.Brachyexp.Altrose_Altrose
   H+ [extracellular] + D-Altrose [extracellular] <-> H+ [cytosol] + D-Altrose [cytosol]

2932. Monosaccharide-Transporting Atpase, EC 3.6.3.17
   H2O [extracellular] + ATP [cytosol] + ALPHA-L-ARABINOSE [extracellular] -> ADP [cytosol] + Phosphate [cytosol] + H+ [cytosol] + ALPHA-L-ARABINOSE [cytosol]

2933. TRANS-RXN-10.cp
   H+ [extracellular] + ALPHA-L-ARABINOSE [extracellular] <-> H+ [cytosol] + ALPHA-L-ARABINOSE [cytosol]

2934. Transport of alpha-L-arabinopyranose
   H+ [extracellular] + ALPHA-L-ARABINOSE [extracellular] <-> H+ [cytosol] + ALPHA-L-ARABINOSE [cytosol]

2935. Trans-Rxnavi-26433.Ce.Brachyexp.Arabinose_Arabinose
   ALPHA-L-ARABINOSE [extracellular] <-> ALPHA-L-ARABINOSE [cytosol]

2936. Trans-Rxnavi-26524.Ce.Brachyexp.Arabinose_Arabinose
   H+ [extracellular] + ALPHA-L-ARABINOSE [extracellular] <-> H+ [cytosol] + ALPHA-L-ARABINOSE [cytosol]

2937. Monosaccharide-Transporting Atpase, EC 3.6.3.17
   H2O [extracellular] + ATP [cytosol] + FRUCTOSE [extracellular] -> ADP [cytosol] + Phosphate [cytosol] + H+ [cytosol] + FRUCTOSE [cytosol]

2938. Rxn0-1683.Ce.Maizeexp.Beta-D-Fructose_Beta-D-Fructose
   FRUCTOSE [extracellular] <-> FRUCTOSE [cytosol]

2939. Trans-Rxnavi-26524.Ce.Brachyexp.Beta-D-Fructose_Beta-D-Fructose
   H+ [extracellular] + FRUCTOSE [extracellular] <-> H+ [cytosol] + FRUCTOSE [cytosol]

2940. Trans-Rxnbwi-115506.Cd.Maizeexp.Beta-D-Fructose_Beta-D-Fructose
   FRUCTOSE [extracellular] <-> FRUCTOSE [cytosol]

2941. Monosaccharide-Transporting Atpase, EC 3.6.3.17
   H2O [extracellular] + ATP [cytosol] + beta-D-Xylose [extracellular] -> ADP [cytosol] + Phosphate [cytosol] + H+ [cytosol] + beta-D-Xylose [cytosol]

2942. Monosaccharide-Transporting Atpase, EC 3.6.3.17
   H2O [extracellular] + ATP [cytosol] + BETA-L-ARABINOSE [extracellular] -> ADP [cytosol] + Phosphate [cytosol] + H+ [cytosol] + BETA-L-ARABINOSE [cytosol]

2943. Trans-Rxnavi-26433.Ce.Brachyexp.Beta-L-Arabinose_Beta-L-Arabinose
   BETA-L-ARABINOSE [extracellular] <-> BETA-L-ARABINOSE [cytosol]

2944. Trans-Rxnavi-26524.Ce.Brachyexp.Beta-L-Arabinose_Beta-L-Arabinose
   H+ [extracellular] + BETA-L-ARABINOSE [extracellular] <-> H+ [cytosol] + BETA-L-ARABINOSE [cytosol]

2945. Monosaccharide-Transporting Atpase, EC 3.6.3.17
   H2O [extracellular] + ATP [cytosol] + Kanosamine [extracellular] -> ADP [cytosol] + Phosphate [cytosol] + H+ [cytosol] + Kanosamine [cytosol]

2946. Trans-Rxnavi-26433.Ce.Brachyexp.Cpd-10224_Cpd-10224
   Kanosamine [extracellular] <-> Kanosamine [cytosol]

2947. Trans-Rxnavi-26524.Ce.Brachyexp.Cpd-10224_Cpd-10224
   H+ [extracellular] + Kanosamine [extracellular] <-> H+ [cytosol] + Kanosamine [cytosol]

2948. Monosaccharide-Transporting Atpase, EC 3.6.3.17
   H2O [extracellular] + ATP [cytosol] + 6-deoxy-alpha-L-galactopyranose [extracellular] -> ADP [cytosol] + Phosphate [cytosol] + H+ [cytosol] + 6-deoxy-alpha-L-galactopyranose [cytosol]

2949. Trans-Rxnavi-26433.Ce.Brachyexp.Cpd-10329_Cpd-10329
   6-deoxy-alpha-L-galactopyranose [extracellular] <-> 6-deoxy-alpha-L-galactopyranose [cytosol]

2950. Trans-Rxnavi-26524.Ce.Brachyexp.Cpd-10329_Cpd-10329
   H+ [extracellular] + 6-deoxy-alpha-L-galactopyranose [extracellular] <-> H+ [cytosol] + 6-deoxy-alpha-L-galactopyranose [cytosol]

2951. Monosaccharide-Transporting Atpase, EC 3.6.3.17
   H2O [extracellular] + ATP [cytosol] + Quinovose [extracellular] -> ADP [cytosol] + Phosphate [cytosol] + H+ [cytosol] + Quinovose [cytosol]

2952. Trans-Rxnavi-26433.Ce.Brachyexp.Cpd-10543_Cpd-10543
   Quinovose [extracellular] <-> Quinovose [cytosol]

2953. Trans-Rxnavi-26524.Ce.Brachyexp.Cpd-10543_Cpd-10543
   H+ [extracellular] + Quinovose [extracellular] <-> H+ [cytosol] + Quinovose [cytosol]

2954. Monosaccharide-Transporting Atpase, EC 3.6.3.17
   H2O [extracellular] + ATP [cytosol] + alpha-D-fructofuranose [extracellular] -> ADP [cytosol] + Phosphate [cytosol] + H+ [cytosol] + alpha-D-fructofuranose [cytosol]

2955. Trans-Rxnavi-26433.Ce.Brachyexp.Cpd-10723_Cpd-10723
   alpha-D-fructofuranose [extracellular] <-> alpha-D-fructofuranose [cytosol]

2956. Trans-Rxnavi-26524.Ce.Brachyexp.Cpd-10723_Cpd-10723
   H+ [extracellular] + alpha-D-fructofuranose [extracellular] <-> H+ [cytosol] + alpha-D-fructofuranose [cytosol]

2957. Monosaccharide-Transporting Atpase, EC 3.6.3.17
   H2O [extracellular] + ATP [cytosol] + Fructose(pyranose) [extracellular] -> ADP [cytosol] + Phosphate [cytosol] + H+ [cytosol] + Fructose(pyranose) [cytosol]

2958. Trans-Rxnavi-26433.Ce.Brachyexp.Cpd-10725_Cpd-10725
   Fructose(pyranose) [extracellular] <-> Fructose(pyranose) [cytosol]

2959. Trans-Rxnavi-26524.Ce.Brachyexp.Cpd-10725_Cpd-10725
   H+ [extracellular] + Fructose(pyranose) [extracellular] <-> H+ [cytosol] + Fructose(pyranose) [cytosol]

2960. Monosaccharide-Transporting Atpase, EC 3.6.3.17
   H2O [extracellular] + ATP [cytosol] + beta-D-fructopyranose [extracellular] -> ADP [cytosol] + Phosphate [cytosol] + H+ [cytosol] + beta-D-fructopyranose [cytosol]

2961. Trans-Rxnavi-26433.Ce.Brachyexp.Cpd-10726_Cpd-10726
   beta-D-fructopyranose [extracellular] <-> beta-D-fructopyranose [cytosol]

2962. Trans-Rxnavi-26524.Ce.Brachyexp.Cpd-10726_Cpd-10726
   H+ [extracellular] + beta-D-fructopyranose [extracellular] <-> H+ [cytosol] + beta-D-fructopyranose [cytosol]

2963. Monosaccharide-Transporting Atpase, EC 3.6.3.17
   H2O [extracellular] + ATP [cytosol] + alpha-L-fructopyranose [extracellular] -> ADP [cytosol] + Phosphate [cytosol] + H+ [cytosol] + alpha-L-fructopyranose [cytosol]

2964. Trans-Rxnavi-26433.Ce.Brachyexp.Cpd-10727_Cpd-10727
   alpha-L-fructopyranose [extracellular] <-> alpha-L-fructopyranose [cytosol]

2965. Trans-Rxnavi-26524.Ce.Brachyexp.Cpd-10727_Cpd-10727
   H+ [extracellular] + alpha-L-fructopyranose [extracellular] <-> H+ [cytosol] + alpha-L-fructopyranose [cytosol]

2966. Monosaccharide-Transporting Atpase, EC 3.6.3.17
   H2O [extracellular] + ATP [cytosol] + beta-L-fructopyranose [extracellular] -> ADP [cytosol] + Phosphate [cytosol] + H+ [cytosol] + beta-L-fructopyranose [cytosol]

2967. Trans-Rxnavi-26433.Ce.Brachyexp.Cpd-10728_Cpd-10728
   beta-L-fructopyranose [extracellular] <-> beta-L-fructopyranose [cytosol]

2968. Trans-Rxnavi-26524.Ce.Brachyexp.Cpd-10728_Cpd-10728
   H+ [extracellular] + beta-L-fructopyranose [extracellular] <-> H+ [cytosol] + beta-L-fructopyranose [cytosol]

2969. Monosaccharide-Transporting Atpase, EC 3.6.3.17
   H2O [extracellular] + ATP [cytosol] + alpha-L-fructofuranose [extracellular] -> ADP [cytosol] + Phosphate [cytosol] + H+ [cytosol] + alpha-L-fructofuranose [cytosol]

2970. Trans-Rxnavi-26433.Ce.Brachyexp.Cpd-10729_Cpd-10729
   alpha-L-fructofuranose [extracellular] <-> alpha-L-fructofuranose [cytosol]

2971. Trans-Rxnavi-26524.Ce.Brachyexp.Cpd-10729_Cpd-10729
   H+ [extracellular] + alpha-L-fructofuranose [extracellular] <-> H+ [cytosol] + alpha-L-fructofuranose [cytosol]

2972. Monosaccharide-Transporting Atpase, EC 3.6.3.17
   H2O [extracellular] + ATP [cytosol] + beta-L-fructofuranose [extracellular] -> ADP [cytosol] + Phosphate [cytosol] + H+ [cytosol] + beta-L-fructofuranose [cytosol]

2973. Trans-Rxnavi-26433.Ce.Brachyexp.Cpd-10730_Cpd-10730
   beta-L-fructofuranose [extracellular] <-> beta-L-fructofuranose [cytosol]

2974. Trans-Rxnavi-26524.Ce.Brachyexp.Cpd-10730_Cpd-10730
   H+ [extracellular] + beta-L-fructofuranose [extracellular] <-> H+ [cytosol] + beta-L-fructofuranose [cytosol]

2975. Monosaccharide-Transporting Atpase, EC 3.6.3.17
   H2O [extracellular] + ATP [cytosol] + Neuraminic acid [extracellular] -> ADP [cytosol] + Phosphate [cytosol] + H+ [cytosol] + Neuraminic acid [cytosol]

2976. Trans-Rxnavi-26433.Ce.Brachyexp.Cpd-10760_Cpd-10760
   Neuraminic acid [extracellular] <-> Neuraminic acid [cytosol]

2977. Trans-Rxnavi-26524.Ce.Brachyexp.Cpd-10760_Cpd-10760
   H+ [extracellular] + Neuraminic acid [extracellular] <-> H+ [cytosol] + Neuraminic acid [cytosol]

2978. Monosaccharide-Transporting Atpase, EC 3.6.3.17
   H2O [extracellular] + ATP [cytosol] + beta-L-mannopyranose [extracellular] -> ADP [cytosol] + Phosphate [cytosol] + H+ [cytosol] + beta-L-mannopyranose [cytosol]

2979. Trans-Rxnavi-26433.Ce.Brachyexp.Cpd-11611_Cpd-11611
   beta-L-mannopyranose [extracellular] <-> beta-L-mannopyranose [cytosol]

2980. Trans-Rxnavi-26524.Ce.Brachyexp.Cpd-11611_Cpd-11611
   H+ [extracellular] + beta-L-mannopyranose [extracellular] <-> H+ [cytosol] + beta-L-mannopyranose [cytosol]

2981. Monosaccharide-Transporting Atpase, EC 3.6.3.17
   H2O [extracellular] + ATP [cytosol] + alpha-L-mannopyranose [extracellular] -> ADP [cytosol] + Phosphate [cytosol] + H+ [cytosol] + alpha-L-mannopyranose [cytosol]

2982. Trans-Rxnavi-26433.Ce.Brachyexp.Cpd-11613_Cpd-11613
   alpha-L-mannopyranose [extracellular] <-> alpha-L-mannopyranose [cytosol]

2983. Trans-Rxnavi-26524.Ce.Brachyexp.Cpd-11613_Cpd-11613
   H+ [extracellular] + alpha-L-mannopyranose [extracellular] <-> H+ [cytosol] + alpha-L-mannopyranose [cytosol]

2984. Monosaccharide-Transporting Atpase, EC 3.6.3.17
   H2O [extracellular] + ATP [cytosol] + 2-oxo-2H-pyran [extracellular] -> ADP [cytosol] + Phosphate [cytosol] + H+ [cytosol] + 2-oxo-2H-pyran [cytosol]

2985. Monosaccharide-Transporting Atpase, EC 3.6.3.17
   H2O [extracellular] + ATP [cytosol] + L-streptose [extracellular] -> ADP [cytosol] + Phosphate [cytosol] + H+ [cytosol] + L-streptose [cytosol]

2986. Monosaccharide-Transporting Atpase, EC 3.6.3.17
   H2O [extracellular] + ATP [cytosol] + beta-D-lyxopyranose [extracellular] -> ADP [cytosol] + Phosphate [cytosol] + H+ [cytosol] + beta-D-lyxopyranose [cytosol]

2987. Monosaccharide-Transporting Atpase, EC 3.6.3.17
   H2O [extracellular] + ATP [cytosol] + alpha-L-lyxopyranose [extracellular] -> ADP [cytosol] + Phosphate [cytosol] + H+ [cytosol] + alpha-L-lyxopyranose [cytosol]

2988. Monosaccharide-Transporting Atpase, EC 3.6.3.17
   H2O [extracellular] + ATP [cytosol] + dideoxy-dihydrostreptose [extracellular] -> ADP [cytosol] + Phosphate [cytosol] + H+ [cytosol] + dideoxy-dihydrostreptose [cytosol]

2989. Monosaccharide-Transporting Atpase, EC 3.6.3.17
   H2O [extracellular] + ATP [cytosol] + L-dihydrostreptose [extracellular] -> ADP [cytosol] + Phosphate [cytosol] + H+ [cytosol] + L-dihydrostreptose [cytosol]

2990. Monosaccharide-Transporting Atpase, EC 3.6.3.17
   H2O [extracellular] + ATP [cytosol] + L-olivose [extracellular] -> ADP [cytosol] + Phosphate [cytosol] + H+ [cytosol] + L-olivose [cytosol]

2991. Monosaccharide-Transporting Atpase, EC 3.6.3.17
   H2O [extracellular] + ATP [cytosol] + 2,6-dideoxy-D-glucose [extracellular] -> ADP [cytosol] + Phosphate [cytosol] + H+ [cytosol] + 2,6-dideoxy-D-glucose [cytosol]

2992. Monosaccharide-Transporting Atpase, EC 3.6.3.17
   H2O [extracellular] + ATP [cytosol] + 2,6-dideoxy-L-altrose [extracellular] -> ADP [cytosol] + Phosphate [cytosol] + H+ [cytosol] + 2,6-dideoxy-L-altrose [cytosol]

2993. Monosaccharide-Transporting Atpase, EC 3.6.3.17
   H2O [extracellular] + ATP [cytosol] + beta-D-arabinofuranose [extracellular] -> ADP [cytosol] + Phosphate [cytosol] + H+ [cytosol] + beta-D-arabinofuranose [cytosol]

2994. Monosaccharide-Transporting Atpase, EC 3.6.3.17
   H2O [extracellular] + ATP [cytosol] + alpha-D-arabinofuranose [extracellular] -> ADP [cytosol] + Phosphate [cytosol] + H+ [cytosol] + alpha-D-arabinofuranose [cytosol]

2995. Monosaccharide-Transporting Atpase, EC 3.6.3.17
   H2O [extracellular] + ATP [cytosol] + alpha-L-Arabinose [extracellular] -> ADP [cytosol] + Phosphate [cytosol] + H+ [cytosol] + alpha-L-Arabinose [cytosol]

2996. Monosaccharide-Transporting Atpase, EC 3.6.3.17
   H2O [extracellular] + ATP [cytosol] + beta-L-Arabinose [extracellular] -> ADP [cytosol] + Phosphate [cytosol] + H+ [cytosol] + beta-L-Arabinose [cytosol]

2997. Monosaccharide-Transporting Atpase, EC 3.6.3.17
   H2O [extracellular] + ATP [cytosol] + alpha-D-arabinopyranose [extracellular] -> ADP [cytosol] + Phosphate [cytosol] + H+ [cytosol] + alpha-D-arabinopyranose [cytosol]

2998. Monosaccharide-Transporting Atpase, EC 3.6.3.17
   H2O [extracellular] + ATP [cytosol] + beta-D-arabinopyranose [extracellular] -> ADP [cytosol] + Phosphate [cytosol] + H+ [cytosol] + beta-D-arabinopyranose [cytosol]

2999. Monosaccharide-Transporting Atpase, EC 3.6.3.17
   H2O [extracellular] + ATP [cytosol] + D-alpha-D-heptose [extracellular] -> ADP [cytosol] + Phosphate [cytosol] + H+ [cytosol] + D-alpha-D-heptose [cytosol]

3000. Monosaccharide-Transporting Atpase, EC 3.6.3.17
   H2O [extracellular] + ATP [cytosol] + beta-D-Glucuronic acid [extracellular] -> ADP [cytosol] + Phosphate [cytosol] + H+ [cytosol] + beta-D-Glucuronic acid [cytosol]

3001. Monosaccharide-Transporting Atpase, EC 3.6.3.17
   H2O [extracellular] + ATP [cytosol] + alpha-D-glucosamine [extracellular] -> ADP [cytosol] + Phosphate [cytosol] + H+ [cytosol] + alpha-D-glucosamine [cytosol]

3002. Monosaccharide-Transporting Atpase, EC 3.6.3.17
   H2O [extracellular] + ATP [cytosol] + beta-D-Glucosamine [extracellular] -> ADP [cytosol] + Phosphate [cytosol] + H+ [cytosol] + beta-D-Glucosamine [cytosol]

3003. Monosaccharide-Transporting Atpase, EC 3.6.3.17
   H2O [extracellular] + ATP [cytosol] + 2-(acetylamino)-2-deoxy-alpha-D-glucopyranose [extracellular] -> ADP [cytosol] + Phosphate [cytosol] + H+ [cytosol] + 2-(acetylamino)-2-deoxy-alpha-D-glucopyranose [cytosol]

3004. Monosaccharide-Transporting Atpase, EC 3.6.3.17
   H2O [extracellular] + ATP [cytosol] + N-Acetyl-beta-D-galactosamine [extracellular] -> ADP [cytosol] + Phosphate [cytosol] + H+ [cytosol] + N-Acetyl-beta-D-galactosamine [cytosol]

3005. Rxn0-1683.Ce.Maizeexp.Cpd-12557_Cpd-12557
   N-Acetyl-beta-D-galactosamine [extracellular] <-> N-Acetyl-beta-D-galactosamine [cytosol]

3006. Trans-Rxnbwi-115506.Cd.Maizeexp.Cpd-12557_Cpd-12557
   N-Acetyl-beta-D-galactosamine [extracellular] <-> N-Acetyl-beta-D-galactosamine [cytosol]

3007. Monosaccharide-Transporting Atpase, EC 3.6.3.17
   H2O [extracellular] + ATP [cytosol] + beta-D-Mannose [extracellular] -> ADP [cytosol] + Phosphate [cytosol] + H+ [cytosol] + beta-D-Mannose [cytosol]

3008. Rxn0-1683.Ce.Maizeexp.Cpd-12601_Cpd-12601
   beta-D-Mannose [extracellular] <-> beta-D-Mannose [cytosol]

3009. Trans-Rxnbwi-115506.Cd.Maizeexp.Cpd-12601_Cpd-12601
   beta-D-Mannose [extracellular] <-> beta-D-Mannose [cytosol]

3010. Monosaccharide-Transporting Atpase, EC 3.6.3.17
   H2O [extracellular] + ATP [cytosol] + 5-chloro-5-deoxy-D-ribose [extracellular] -> ADP [cytosol] + Phosphate [cytosol] + H+ [cytosol] + 5-chloro-5-deoxy-D-ribose [cytosol]

3011. Monosaccharide-Transporting Atpase, EC 3.6.3.17
   H2O [extracellular] + ATP [cytosol] + 5-chloro-5-deoxy-D-ribono-gamma-lactone [extracellular] -> ADP [cytosol] + Phosphate [cytosol] + H+ [cytosol] + 5-chloro-5-deoxy-D-ribono-gamma-lactone [cytosol]

3012. Monosaccharide-Transporting Atpase, EC 3.6.3.17
   H2O [extracellular] + ATP [cytosol] + (1R,2S,3S,4R,5R)-6,8-dioxabicyclo[3.2.1]octane-2,3,4-triol [extracellular] -> ADP [cytosol] + Phosphate [cytosol] + H+ [cytosol] + (1R,2S,3S,4R,5R)-6,8-dioxabicyclo[3.2.1]octane-2,3,4-triol [cytosol]

3013. Monosaccharide-Transporting Atpase, EC 3.6.3.17
   H2O [extracellular] + ATP [cytosol] + 2,3,6-trideoxy-L-threo-hexose [extracellular] -> ADP [cytosol] + Phosphate [cytosol] + H+ [cytosol] + 2,3,6-trideoxy-L-threo-hexose [cytosol]

3014. Monosaccharide-Transporting Atpase, EC 3.6.3.17
   H2O [extracellular] + ATP [cytosol] + beta-D-Fucose [extracellular] -> ADP [cytosol] + Phosphate [cytosol] + H+ [cytosol] + beta-D-Fucose [cytosol]

3015. Monosaccharide-Transporting Atpase, EC 3.6.3.17
   H2O [extracellular] + ATP [cytosol] + L-Galactose [extracellular] -> ADP [cytosol] + Phosphate [cytosol] + H+ [cytosol] + L-Galactose [cytosol]

3016. -
   L-Galactose [extracellular] <-> L-Galactose [cytosol]

3017. Monosaccharide-Transporting Atpase, EC 3.6.3.17
   H2O [extracellular] + ATP [cytosol] + (1R,3R,4S,5S,8R)-2,6-dioxabicyclo[3.2.1]octane-3,4,8-triol [extracellular] <-> ADP [cytosol] + Phosphate [cytosol] + H+ [cytosol] + (1R,3R,4S,5S,8R)-2,6-dioxabicyclo[3.2.1]octane-3,4,8-triol [cytosol]

3018. Monosaccharide-Transporting Atpase, EC 3.6.3.17
   H2O [extracellular] + ATP [cytosol] + N-acetyl-alpha-D-mannosamine [extracellular] -> ADP [cytosol] + Phosphate [cytosol] + H+ [cytosol] + N-acetyl-alpha-D-mannosamine [cytosol]

3019. Monosaccharide-Transporting Atpase, EC 3.6.3.17
   H2O [extracellular] + ATP [cytosol] + ALPHA-D-MANNOSE [extracellular] -> ADP [cytosol] + Phosphate [cytosol] + H+ [cytosol] + ALPHA-D-MANNOSE [cytosol]

3020. Monosaccharide-Transporting Atpase, EC 3.6.3.17
   H2O [extracellular] + ATP [cytosol] + 4-O-methyl-alpha-D-glucuronate [extracellular] -> ADP [cytosol] + Phosphate [cytosol] + H+ [cytosol] + 4-O-methyl-alpha-D-glucuronate [cytosol]

3021. Monosaccharide-Transporting Atpase, EC 3.6.3.17
   H2O [extracellular] + ATP [cytosol] + D-Rhamnose [extracellular] -> ADP [cytosol] + Phosphate [cytosol] + H+ [cytosol] + D-Rhamnose [cytosol]

3022. Monosaccharide-Transporting Atpase, EC 3.6.3.17
   H2O [extracellular] + ATP [cytosol] + 3-N-acetyl-D-fucosamine [extracellular] -> ADP [cytosol] + Phosphate [cytosol] + H+ [cytosol] + 3-N-acetyl-D-fucosamine [cytosol]

3023. Monosaccharide-Transporting Atpase, EC 3.6.3.17
   H2O [extracellular] + ATP [cytosol] + L-oleandrose [extracellular] -> ADP [cytosol] + Phosphate [cytosol] + H+ [cytosol] + L-oleandrose [cytosol]

3024. Monosaccharide-Transporting Atpase, EC 3.6.3.17
   H2O [extracellular] + ATP [cytosol] + D-oliose [extracellular] -> ADP [cytosol] + Phosphate [cytosol] + H+ [cytosol] + D-oliose [cytosol]

3025. Monosaccharide-Transporting Atpase, EC 3.6.3.17
   H2O [extracellular] + ATP [cytosol] + 3-Amino-2,3,6-trideoxy-L-lyxo-hexose [extracellular] -> ADP [cytosol] + Phosphate [cytosol] + H+ [cytosol] + 3-Amino-2,3,6-trideoxy-L-lyxo-hexose [cytosol]

3026. Monosaccharide-Transporting Atpase, EC 3.6.3.17
   H2O [extracellular] + ATP [cytosol] + alpha-D-fucopyranose [extracellular] -> ADP [cytosol] + Phosphate [cytosol] + H+ [cytosol] + alpha-D-fucopyranose [cytosol]

3027. Monosaccharide-Transporting Atpase, EC 3.6.3.17
   H2O [extracellular] + ATP [cytosol] + alpha-D-Lyxose [extracellular] -> ADP [cytosol] + Phosphate [cytosol] + H+ [cytosol] + alpha-D-Lyxose [cytosol]

3028. Trans-Rxnavi-26433.Ce.Brachyexp.Cpd-227_Cpd-227
   alpha-D-Lyxose [extracellular] <-> alpha-D-Lyxose [cytosol]

3029. Trans-Rxnavi-26524.Ce.Brachyexp.Cpd-227_Cpd-227
   H+ [extracellular] + alpha-D-Lyxose [extracellular] <-> H+ [cytosol] + alpha-D-Lyxose [cytosol]

3030. Monosaccharide-Transporting Atpase, EC 3.6.3.17
   H2O [extracellular] + ATP [cytosol] + N-Acetyl-D-chondrosamine [extracellular] -> ADP [cytosol] + Phosphate [cytosol] + H+ [cytosol] + N-Acetyl-D-chondrosamine [cytosol]

3031. Monosaccharide-Transporting Atpase, EC 3.6.3.17
   H2O [extracellular] + ATP [cytosol] + L-Glucose [extracellular] -> ADP [cytosol] + Phosphate [cytosol] + H+ [cytosol] + L-Glucose [cytosol]

3032. Trans-Rxnavi-26433.Ce.Brachyexp.Cpd-3607_Cpd-3607
   L-Glucose [extracellular] <-> L-Glucose [cytosol]

3033. Trans-Rxnavi-26524.Ce.Brachyexp.Cpd-3607_Cpd-3607
   H+ [extracellular] + L-Glucose [extracellular] <-> H+ [cytosol] + L-Glucose [cytosol]

3034. Monosaccharide-Transporting Atpase, EC 3.6.3.17
   H2O [extracellular] + ATP [cytosol] + 2-Deoxy-D-galactose [extracellular] -> ADP [cytosol] + Phosphate [cytosol] + H+ [cytosol] + 2-Deoxy-D-galactose [cytosol]

3035. Trans-Rxnavi-26433.Ce.Brachyexp.Cpd-5861_Cpd-5861
   2-Deoxy-D-galactose [extracellular] <-> 2-Deoxy-D-galactose [cytosol]

3036. Trans-Rxnavi-26524.Ce.Brachyexp.Cpd-5861_Cpd-5861
   H+ [extracellular] + 2-Deoxy-D-galactose [extracellular] <-> H+ [cytosol] + 2-Deoxy-D-galactose [cytosol]

3037. Monosaccharide-Transporting Atpase, EC 3.6.3.17
   H2O [extracellular] + ATP [cytosol] + L-ribose [extracellular] -> ADP [cytosol] + Phosphate [cytosol] + H+ [cytosol] + L-ribose [cytosol]

3038. Trans-Rxnavi-26433.Ce.Brachyexp.Cpd-6001_Cpd-6001
   L-ribose [extracellular] <-> L-ribose [cytosol]

3039. Trans-Rxnavi-26524.Ce.Brachyexp.Cpd-6001_Cpd-6001
   H+ [extracellular] + L-ribose [extracellular] <-> H+ [cytosol] + L-ribose [cytosol]

3040. Monosaccharide-Transporting Atpase, EC 3.6.3.17
   H2O [extracellular] + ATP [cytosol] + N-Acetyl-D-galactosamine 1-phosphate [extracellular] -> ADP [cytosol] + Phosphate [cytosol] + H+ [cytosol] + N-Acetyl-D-galactosamine 1-phosphate [cytosol]

3041. Monosaccharide-Transporting Atpase, EC 3.6.3.17
   H2O [extracellular] + ATP [cytosol] + (2S)-2-[(2R,3R,4S)-3,4-dihydroxyoxolan-2-yl]-2-hydroxyacetaldehyde [extracellular] -> ADP [cytosol] + Phosphate [cytosol] + H+ [cytosol] + (2S)-2-[(2R,3R,4S)-3,4-dihydroxyoxolan-2-yl]-2-hydroxyacetaldehyde [cytosol]

3042. Trans-Rxnavi-26433.Ce.Brachyexp.Cpd-8938_Cpd-8938
   (2S)-2-[(2R,3R,4S)-3,4-dihydroxyoxolan-2-yl]-2-hydroxyacetaldehyde [extracellular] <-> (2S)-2-[(2R,3R,4S)-3,4-dihydroxyoxolan-2-yl]-2-hydroxyacetaldehyde [cytosol]

3043. Trans-Rxnavi-26524.Ce.Brachyexp.Cpd-8938_Cpd-8938
   H+ [extracellular] + (2S)-2-[(2R,3R,4S)-3,4-dihydroxyoxolan-2-yl]-2-hydroxyacetaldehyde [extracellular] <-> H+ [cytosol] + (2S)-2-[(2R,3R,4S)-3,4-dihydroxyoxolan-2-yl]-2-hydroxyacetaldehyde [cytosol]

3044. Monosaccharide-Transporting Atpase, EC 3.6.3.17
   H2O [extracellular] + ATP [cytosol] + Colitose [extracellular] -> ADP [cytosol] + Phosphate [cytosol] + H+ [cytosol] + Colitose [cytosol]

3045. Trans-Rxnavi-26433.Ce.Brachyexp.Cpd-9388_Cpd-9388
   Colitose [extracellular] <-> Colitose [cytosol]

3046. Trans-Rxnavi-26524.Ce.Brachyexp.Cpd-9388_Cpd-9388
   H+ [extracellular] + Colitose [extracellular] <-> H+ [cytosol] + Colitose [cytosol]

3047. Monosaccharide-Transporting Atpase, EC 3.6.3.17
   H2O [extracellular] + ATP [cytosol] + Abequose [extracellular] -> ADP [cytosol] + Phosphate [cytosol] + H+ [cytosol] + Abequose [cytosol]

3048. Trans-Rxnavi-26433.Ce.Brachyexp.Cpd-9394_Cpd-9394
   Abequose [extracellular] <-> Abequose [cytosol]

3049. Trans-Rxnavi-26524.Ce.Brachyexp.Cpd-9394_Cpd-9394
   H+ [extracellular] + Abequose [extracellular] <-> H+ [cytosol] + Abequose [cytosol]

3050. Monosaccharide-Transporting Atpase, EC 3.6.3.17
   H2O [extracellular] + ATP [cytosol] + 3,6-dideoxy-D-mannose [extracellular] -> ADP [cytosol] + Phosphate [cytosol] + H+ [cytosol] + 3,6-dideoxy-D-mannose [cytosol]

3051. Trans-Rxnavi-26433.Ce.Brachyexp.Cpd-9395_Cpd-9395
   3,6-dideoxy-D-mannose [extracellular] <-> 3,6-dideoxy-D-mannose [cytosol]

3052. Trans-Rxnavi-26524.Ce.Brachyexp.Cpd-9395_Cpd-9395
   H+ [extracellular] + 3,6-dideoxy-D-mannose [extracellular] <-> H+ [cytosol] + 3,6-dideoxy-D-mannose [cytosol]

3053. Monosaccharide-Transporting Atpase, EC 3.6.3.17
   H2O [extracellular] + ATP [cytosol] + 3,6-dideoxy-L-arabino-hexose [extracellular] -> ADP [cytosol] + Phosphate [cytosol] + H+ [cytosol] + 3,6-dideoxy-L-arabino-hexose [cytosol]

3054. Trans-Rxnavi-26433.Ce.Brachyexp.Cpd-9396_Cpd-9396
   3,6-dideoxy-L-arabino-hexose [extracellular] <-> 3,6-dideoxy-L-arabino-hexose [cytosol]

3055. Trans-Rxnavi-26524.Ce.Brachyexp.Cpd-9396_Cpd-9396
   H+ [extracellular] + 3,6-dideoxy-L-arabino-hexose [extracellular] <-> H+ [cytosol] + 3,6-dideoxy-L-arabino-hexose [cytosol]

3056. Monosaccharide-Transporting Atpase, EC 3.6.3.17
   H2O [extracellular] + ATP [cytosol] + (3,6-dideoxy-4-C-(1-hydroxyethyl)-D-xylo-hexose [extracellular] -> ADP [cytosol] + Phosphate [cytosol] + H+ [cytosol] + (3,6-dideoxy-4-C-(1-hydroxyethyl)-D-xylo-hexose [cytosol]

3057. Trans-Rxnavi-26433.Ce.Brachyexp.Cpd-9397_Cpd-9397
   (3,6-dideoxy-4-C-(1-hydroxyethyl)-D-xylo-hexose [extracellular] <-> (3,6-dideoxy-4-C-(1-hydroxyethyl)-D-xylo-hexose [cytosol]

3058. Trans-Rxnavi-26524.Ce.Brachyexp.Cpd-9397_Cpd-9397
   H+ [extracellular] + (3,6-dideoxy-4-C-(1-hydroxyethyl)-D-xylo-hexose [extracellular] <-> H+ [cytosol] + (3,6-dideoxy-4-C-(1-hydroxyethyl)-D-xylo-hexose [cytosol]

3059. Monosaccharide-Transporting Atpase, EC 3.6.3.17
   H2O [extracellular] + ATP [cytosol] + yersiniose B [extracellular] -> ADP [cytosol] + Phosphate [cytosol] + H+ [cytosol] + yersiniose B [cytosol]

3060. Trans-Rxnavi-26433.Ce.Brachyexp.Cpd-9398_Cpd-9398
   yersiniose B [extracellular] <-> yersiniose B [cytosol]

3061. Trans-Rxnavi-26524.Ce.Brachyexp.Cpd-9398_Cpd-9398
   H+ [extracellular] + yersiniose B [extracellular] <-> H+ [cytosol] + yersiniose B [cytosol]

3062. Monosaccharide-Transporting Atpase, EC 3.6.3.17
   H2O [extracellular] + ATP [cytosol] + 3,6-dideoxy-D-ribo-hexose [extracellular] -> ADP [cytosol] + Phosphate [cytosol] + H+ [cytosol] + 3,6-dideoxy-D-ribo-hexose [cytosol]

3063. Trans-Rxnavi-26433.Ce.Brachyexp.Cpd-9399_Cpd-9399
   3,6-dideoxy-D-ribo-hexose [extracellular] <-> 3,6-dideoxy-D-ribo-hexose [cytosol]

3064. Trans-Rxnavi-26524.Ce.Brachyexp.Cpd-9399_Cpd-9399
   H+ [extracellular] + 3,6-dideoxy-D-ribo-hexose [extracellular] <-> H+ [cytosol] + 3,6-dideoxy-D-ribo-hexose [cytosol]

3065. Monosaccharide-Transporting Atpase, EC 3.6.3.17
   H2O [extracellular] + ATP [cytosol] + L-Sorbose [extracellular] -> ADP [cytosol] + Phosphate [cytosol] + H+ [cytosol] + L-Sorbose [cytosol]

3066. Monosaccharide-Transporting Atpase, EC 3.6.3.17
   H2O [extracellular] + ATP [cytosol] + Sorbose [extracellular] -> ADP [cytosol] + Phosphate [cytosol] + H+ [cytosol] + Sorbose [cytosol]

3067. Monosaccharide-Transporting Atpase, EC 3.6.3.17
   H2O [extracellular] + ATP [cytosol] + 6-deoxy-beta-L-galactopyranose [extracellular] -> ADP [cytosol] + Phosphate [cytosol] + H+ [cytosol] + 6-deoxy-beta-L-galactopyranose [cytosol]

3068. Trans-Rxnavi-26433.Ce.Brachyexp.Cpd0-1107_Cpd0-1107
   6-deoxy-beta-L-galactopyranose [extracellular] <-> 6-deoxy-beta-L-galactopyranose [cytosol]

3069. Trans-Rxnavi-26524.Ce.Brachyexp.Cpd0-1107_Cpd0-1107
   H+ [extracellular] + 6-deoxy-beta-L-galactopyranose [extracellular] <-> H+ [cytosol] + 6-deoxy-beta-L-galactopyranose [cytosol]

3070. Monosaccharide-Transporting Atpase, EC 3.6.3.17
   H2O [extracellular] + ATP [cytosol] + beta-D-Ribofuranose [extracellular] -> ADP [cytosol] + Phosphate [cytosol] + H+ [cytosol] + beta-D-Ribofuranose [cytosol]

3071. Trans-Rxnavi-12507.Ce.Brachyexp.Cpd0-1108_Cpd0-1108
   beta-D-Ribofuranose [extracellular] <-> beta-D-Ribofuranose [cytosol]

3072. Trans-Rxnavi-26524.Ce.Brachyexp.Cpd0-1108_Cpd0-1108
   H+ [extracellular] + beta-D-Ribofuranose [extracellular] <-> H+ [cytosol] + beta-D-Ribofuranose [cytosol]

3073. Monosaccharide-Transporting Atpase, EC 3.6.3.17
   H2O [extracellular] + ATP [cytosol] + Ribose [extracellular] -> ADP [cytosol] + Phosphate [cytosol] + H+ [cytosol] + Ribose [cytosol]

3074. Trans-Rxnavi-12507.Ce.Brachyexp.Cpd0-1110_Cpd0-1110
   Ribose [extracellular] <-> Ribose [cytosol]

3075. Trans-Rxnavi-26524.Ce.Brachyexp.Cpd0-1110_Cpd0-1110
   H+ [extracellular] + Ribose [extracellular] <-> H+ [cytosol] + Ribose [cytosol]

3076. JM_Cre_695
   Ribose [extracellular] <-> Ribose [cytosol]

3077. JM_Cre_695
   Ribose [extracellular] <-> Ribose [cytosol]

3078. Monosaccharide-Transporting Atpase, EC 3.6.3.17
   H2O [extracellular] + ATP [cytosol] + beta-L-Rhamnose [extracellular] -> ADP [cytosol] + Phosphate [cytosol] + H+ [cytosol] + beta-L-Rhamnose [cytosol]

3079. Trans-Rxnavi-26433.Ce.Brachyexp.Cpd0-1112_Cpd0-1112
   beta-L-Rhamnose [extracellular] <-> beta-L-Rhamnose [cytosol]

3080. Trans-Rxnavi-26524.Ce.Brachyexp.Cpd0-1112_Cpd0-1112
   H+ [extracellular] + beta-L-Rhamnose [extracellular] <-> H+ [cytosol] + beta-L-Rhamnose [cytosol]

3081. Monosaccharide-Transporting Atpase, EC 3.6.3.17
   H2O [extracellular] + ATP [cytosol] + 5-acetamido-3,5-dideoxy-D-glycero-alpha-D-galacto-non-2-ulopyranosonate [extracellular] -> ADP [cytosol] + Phosphate [cytosol] + H+ [cytosol] + 5-acetamido-3,5-dideoxy-D-glycero-alpha-D-galacto-non-2-ulopyranosonate [cytosol]

3082. Monosaccharide-Transporting Atpase, EC 3.6.3.17
   H2O [extracellular] + ATP [cytosol] + 5-acetamido-3,5-dideoxy-D-glycero-beta-D-galacto-non-2-ulopyranosonate [extracellular] -> ADP [cytosol] + Phosphate [cytosol] + H+ [cytosol] + 5-acetamido-3,5-dideoxy-D-glycero-beta-D-galacto-non-2-ulopyranosonate [cytosol]

3083. N-acetylneuraminate:proton symport
   H+ [extracellular] + 5-acetamido-3,5-dideoxy-D-glycero-beta-D-galacto-non-2-ulopyranosonate [extracellular] <-> H+ [cytosol] + 5-acetamido-3,5-dideoxy-D-glycero-beta-D-galacto-non-2-ulopyranosonate [cytosol]

3084. rxn46465_c
   5-acetamido-3,5-dideoxy-D-glycero-beta-D-galacto-non-2-ulopyranosonate [extracellular] <-> 5-acetamido-3,5-dideoxy-D-glycero-beta-D-galacto-non-2-ulopyranosonate [cytosol]

3085. Monosaccharide-Transporting Atpase, EC 3.6.3.17
   H2O [extracellular] + ATP [cytosol] + beta-D-galactopyranoside, 1-methylethyl [extracellular] -> ADP [cytosol] + Phosphate [cytosol] + H+ [cytosol] + beta-D-galactopyranoside, 1-methylethyl [cytosol]

3086. Trans-Rxnavi-26433.Ce.Brachyexp.Cpd0-1293_Cpd0-1293
   beta-D-galactopyranoside, 1-methylethyl [extracellular] <-> beta-D-galactopyranoside, 1-methylethyl [cytosol]

3087. Trans-Rxnavi-26524.Ce.Brachyexp.Cpd0-1293_Cpd0-1293
   H+ [extracellular] + beta-D-galactopyranoside, 1-methylethyl [extracellular] <-> H+ [cytosol] + beta-D-galactopyranoside, 1-methylethyl [cytosol]

Subsystem: Transport